One subsystem of 84112.0 (lanl/friendlyNets), a genome-scale metabolic model of Eggerthella lenta: 9 reactions and 12 genes.
The model file names no subsystems; reactions are grouped by the subsystem or pathway that their identifiers have in BiGG, VMH, KEGG or MetaCyc, so a group may be only a fragment of its pathway.

- ATP + Pyruvate + H2CO3 → Oxaloacetate + ADP + Phosphate + H+ in the cytosol. Pyruvate:carbon-dioxide ligase (ADP-forming) (EC 6.4.1.1), encoded by BDF42293.1.
- L-Malate + NAD ⇌ NADH + Oxaloacetate + H+ in the cytosol. (S)-malate:NAD+ oxidoreductase (EC 1.1.1.299, 1.1.1.37), encoded by BDF41790.1.
- H2O + Acetyl-CoA + Oxaloacetate → CoA + H+ + Citrate in the cytosol. acetyl-CoA:oxaloacetate C-acetyltransferase (thioester-hydrolysing) (EC 2.3.3.1, 2.3.3.16, 2.3.3.3), encoded by BDF40018.1.
- Citrate ⇌ H2O + cis-Aconitate in the cytosol. citrate hydro-lyase (cis-aconitate-forming) (EC 4.2.1.3, 4.2.1.4), encoded by BDF42089.1.
- Isocitrate ⇌ cis-Aconitate + H2O in the cytosol. isocitrate hydro-lyase (cis-aconitate-forming) (EC 4.2.1.3), encoded by BDF42089.1.
- L-Malate ⇌ H2O + Fumarate in the cytosol. (S)-malate hydro-lyase (fumarate-forming) (EC 4.2.1.2), encoded by BDF41786.1 or BDF41787.1 or BDF40650.1.
- Isocitrate + NADP ⇌ NADPH + H+ + Oxalosuccinate in the cytosol. Isocitrate:NADP+ oxidoreductase (decarboxylating) (EC 1.1.1.42), encoded by BDF41464.1.
- Oxalosuccinate + H+ → CO2 + 2-Oxoglutarate in the cytosol. oxalosuccinate carboxy-lyase (2-oxoglutarate-forming) (EC 1.1.1.42, 4.1.1.-), encoded by BDF41464.1.
- CoA + 2-Oxoglutarate + 2 Oxidizedferredoxin → CO2 + H+ + Succinyl-CoA + 2 Reducedferredoxin in the cytosol. 2-oxoglutarate:ferredoxin oxidoreductase (decarboxylating) (EC 1.2.7.3), encoded by BDF41254.1 or BDF41257.1 or BDF41255.1 or BDF41256.1.

Genes: BDF41464.1, BDF42293.1, BDF41790.1, BDF41786.1, BDF41787.1, BDF40650.1, BDF42089.1, BDF40018.1, BDF41254.1, BDF41257.1, BDF41255.1, BDF41256.1

Subsystem: Citrate cycle (TCA cycle)